699035.5 (emmamglass/PATHGENN): Lysine degradation
Organism: Clostridioides difficile M120
4 reactions and 4 genes.
The model file names no subsystems; reactions are grouped by the subsystem or pathway that their identifiers have in BiGG, VMH, KEGG or MetaCyc, so a group may be only a fragment of its pathway.
The model names genes by KEGG entries, such as cdc:CD196_2518. These are probably homologs, not this organism's own genes.

reaction | equation | compartment | EC | gene rule | PMID
rxn00994_c: Butanoyl-CoA:acetoacetate CoA-transferase | Acetoacetate + Butyryl-CoA ⇌ Butyrate + Acetoacetyl-CoA | cytosol | 2.8.3.9 | cdc:CD196_2518 or cdf:CD630_26780 | -
rxn03204_c: 2,5-Diaminohexanoate:NAD+ oxidoreductase (deaminating) | 2,5-Diaminohexanoate + H2O + NAD ⇌ 2-Amino-5-oxohexanoate + NADH + NH3 + H+ | cytosol | 1.4.1.12 | cdf:CD630_04420 | -
rxn03205_c: 2,5-Diaminohexanoate:NADP+ oxidoreductase (deaminating) | H2O + NADP + 2,5-Diaminohexanoate ⇌ NADPH + NH3 + H+ + 2-Amino-5-oxohexanoate | cytosol | 1.4.1.12 | cdf:CD630_04420 | -
rxn00321_c: L-Lysine 2,3-aminomutase | L-Lysine ⇌ L-beta-Lysine | cytosol | 5.4.3.2 | tli:Tlie_1391 | -

Genes: cdc:CD196_2518, cdf:CD630_26780, cdf:CD630_04420, tli:Tlie_1391